Cardiolipin Biosynthesis CL(18:0/22:5(4Z,7Z,10Z,13Z,16Z)/20:3(11Z,14Z,17Z)/22:5(7Z,10Z,13Z,16Z,19Z)) (SMP0651301)

Organism: Rattus norvegicus
Category: Metabolite Pathway / Metabolic

Description:
Cardiolipin (CL) is an important component of the inner mitochondrial membrane where it constitutes about 20% of the total lipid composition. It is essential for the optimal function of numerous enzymes that are involved in mitochondrial energy metabolism (Wikipedia). Cardiolipin biosynthesis occurs mainly in the mitochondria, but there also exists an alternative synthesis route for CDP-diacylglycerol that takes place in the endoplasmic reticulum. This second route may supplement this pathway. All membrane-localized enzymes are coloured dark green in the image. First, dihydroxyacetone phosphate (or glycerone phosphate) from glycolysis is used by the cytosolic enzyme glycerol-3-phosphate dehydrogenase [NAD(+)] to synthesize sn-glycerol 3-phosphate. Second, the mitochondrial outer membrane enzyme glycerol-3-phosphate acyltransferase esterifies an acyl-group to the sn-1 position of sn-glycerol 3-phosphate to form 1-acyl-sn-glycerol 3-phosphate (lysophosphatidic acid or LPA). Third, the enzyme 1-acyl-sn-glycerol-3-phosphate acyltransferase converts LPA into phosphatidic acid (PA or 1,2-diacyl-sn-glycerol 3-phosphate) by esterifying an acyl-group to the sn-2 position of the glycerol backbone. PA is then transferred to the inner mitochondrial membrane to continue cardiolipin synthesis. Fourth, magnesium-dependent phosphatidate cytidylyltransferase catalyzes the conversion of PA into CDP-diacylglycerol. Fifth, CDP-diacylglycerol--glycerol-3-phosphate 3-phosphatidyltransferase synthesizes phosphatidylglycerophosphate (PGP). Sixth, phosphatidylglycerophosphatase and protein-tyrosine phosphatase dephosphorylates PGP to form phosphatidylglycerol (PG). Last, cardiolipin synthase catalyzes the synthesis of cardiolipin by transferring a phosphatidyl group from a second CDP-diacylglycerol to PG. It requires a divalent metal cation cofactor.

References:
PMID 15057822, PMID 22673903, PMID 15489334, PMID 15632090